Model Exported from COBRA Toolbox (emilpaulitz/PCM): MetaCyc:mevalonate pathway I (eukaryotes and bacteria)
Organism: an organism or community that the file does not name
3 reactions and 10 genes.

- [PR0101] Isopentenyl_diphosphate <=> Dimethylallyl_diphosphate in the chloroplast. isopentenyl-diphosphate Delta3-Delta2-isomerase (EC 5.3.3.2), encoded by LOC109824699 or lcl_NC_033795.1_prot_XP_020253317.1_1189 or lcl_NC_033802.1_prot_XP_020246930.1_1356.
- 2 [FA0705] CoA 2:0 [Acetyl coenzyme A] + 4 H+, proton <=> Coenzyme A + Acetoacetyl-CoA in the chloroplast. acetyl-CoA:acetyl-CoA C-acetyltransferase (EC 2.3.1.16, 2.3.1.9), encoded by lcl_NC_033794.1_prot_XP_020246295.1_4305 or lcl_NC_033794.1_prot_XP_020246358.1_4306 or lcl_NC_033794.1_prot_XP_020246428.1_4307 or lcl_NC_033799.1_prot_XP_020268763.1_872. Evidence and GPR from Uniprot or BRENDA
- H2O, water + [FA0705] CoA 2:0 [Acetyl coenzyme A] + Acetoacetyl-CoA => Coenzyme A + (S)-3-Hydroxy-3-methylglutaryl-CoA in the chloroplast. acetyl-CoA:acetoacetyl-CoA C-acetyltransferase (thioester-hydrolysing, carboxymethyl-forming) (EC 2.3.3.10), encoded by Potri.003G120300 or Potri.001G111700 or Potri.003G120400. Evidence and GPR from Uniprot or BRENDA

Genes: LOC109824699, lcl_NC_033795.1_prot_XP_020253317.1_1189, lcl_NC_033802.1_prot_XP_020246930.1_1356, lcl_NC_033794.1_prot_XP_020246295.1_4305, lcl_NC_033794.1_prot_XP_020246358.1_4306, lcl_NC_033794.1_prot_XP_020246428.1_4307, lcl_NC_033799.1_prot_XP_020268763.1_872, Potri.003G120300, Potri.001G111700, Potri.003G120400